AGORA2 Enterococcus faecalis WH257: Folate metabolism
Organism: Enterococcus faecalis WH257
22 reactions and 15 genes.

reaction | equation | compartment | EC | gene rule | PMID
4-amino-4-deoxychorismate synthase | chorismate + L-glutamine → 4-amino-4-deoxychorismate + L-glutamate | cytosol | 2.6.1.85 | - | -
4-aminobenzoate synthase | 4-amino-4-deoxychorismate → 4-Aminobenzoate + H+ + Pyruvate | cytosol | 4.1.3.38 | - | -
dihydropteroate synthase | 2-Amino-4-hydroxy-6-hydroxymethyl-7,8-dihydropteridine + 4-Aminobenzoate → Dihydropteroate + H2O | cytosol | 2.5.1.15 | UCU_RS18010 | -
dihydrofolate synthase | ATP + Dihydropteroate + L-glutamate → ADP + 7,8-Dihydrofolate + H+ + phosphate | cytosol | 6.3.2.12 | 1158628.3.2649_11_19.peg | -
dihydrofolate reductase | 7,8-Dihydrofolate + NADP+ ⇌ Folate + NADPH | cytosol | 1.5.1.3 | UCU_RS10035 | -
Dihydrofolate Reductase | 7,8-Dihydrofolate + H+ + NADPH ⇌ NADP+ + 5,6,7,8-Tetrahydrofolate | cytosol | 1.5.1.3 | 1158628.3.1419_12.peg or 1158628.3.299_12.peg | -
TetrahydrofolateL-glutamate gamma-ligase (ADP-forming) | ATP + L-glutamate + 5,6,7,8-Tetrahydrofolate → ADP + H+ + phosphate + Tetrahydrofolyl-[Glu](2) | cytosol | 6.3.2.17 | 1158628.3.2649_11_19.peg | -
Formate-Tetrahydrofolate Ligase | ATP + Formate + 5,6,7,8-Tetrahydrofolate → 10-Formyltetrahydrofolate + ADP + phosphate | cytosol | 6.3.2.17 | UCU_RS10730 | -
Folylpolyglutamate Synthetase (10Fthf) | 10-Formyltetrahydrofolate + ATP + 4 L-glutamate → 10-formyltetrahydrofolate-[Glu](5) + ADP + 3 H2O + H+ + phosphate | cytosol | 6.3.2.17 | UCU_RS16260 and UCU_RS16260 | -
Methenyltetrahydrofolate Cyclohydrolase | H2O + 5,10-Methenyltetrahydrofolate ⇌ 10-Formyltetrahydrofolate + H+ | cytosol | 3.5.4.9 | UCU_RS10730 or (UCU_RS06865 and UCU_RS06865) | -
dihydropteroate synthase | 2-Amino-4-hydroxy-6-hydroxymethyl-7,8-dihydropteridine diphosphate + 4-Aminobenzoate → Dihydropteroate + Diphosphate | cytosol | 2.5.1.15 | 1158628.3.2994.peg | -
alkaline phosphatase (Dihydroneopterin) | 7,8-dihydroneopterin 3-triphosphate(4-) + 3 H2O → Dihydroneopterin + 2 H+ + 3 phosphate | cytosol | 3.1.3.1 | UCU_RS16645 | -
dihydroneopterin aldolase | Dihydroneopterin → 2-Amino-4-hydroxy-6-hydroxymethyl-7,8-dihydropteridine + glycolaldehyde | cytosol | 4.1.2.25 | 1158628.3.2998_7.peg | -
2-amino-4-hydroxy-6-hydroxymethyldihydropteridine diphosphokinase | 2-Amino-4-hydroxy-6-hydroxymethyl-7,8-dihydropteridine + ATP → 2-Amino-4-hydroxy-6-hydroxymethyl-7,8-dihydropteridine diphosphate + AMP + H+ | cytosol | 2.7.6.3 | 1158628.3.2997.peg | -
Meso-diaminopimelate D-dehydrogenase | meso-2,6-Diaminoheptanedioate + H2O + NADP+ ⇌ H+ + L-2-Amino-6-oxopimelate + NADPH + Ammonium | cytosol | 1.4.1.16 | 1158628.3.1345.peg | -
5-Formethyltetrahydrofolate Cyclo-Ligase | 5-formyltetrahydrofolate(2-) + ATP → ADP + 5,10-Methenyltetrahydrofolate + phosphate | cytosol | 6.3.3.2 | UCU_RS15165 | -
Methylenetetrahydrofolate Dehydrogenase (NADP) | 5,10-Methylenetetrahydrofolate + NADP+ ⇌ 5,10-Methenyltetrahydrofolate + NADPH | cytosol | 1.5.1.5 | UCU_RS06865 and UCU_RS06865 | -
methylenetetrahydrofolate reductase NADPH2 | 5-Methyltetrahydrofolate + NADP+ ⇌ 2 H+ + 5,10-Methylenetetrahydrofolate + NADPH | cytosol | 1.5.1.20 | - | -
GTP 7, 8-8, 9-Dihydrolase | GTP + H2O → Formamidopyrimidine nucleoside triphosphate | cytosol | 3.5.4.16 | UCU_RS18020 | -
Formamidopyrimidine Nucleoside Triphosphate 7, 8-8, 9-Dihydrolase | Formamidopyrimidine nucleoside triphosphate + H2O → 2,5-Diaminopyrimidine nucleoside triphosphate + Formate + H+ | cytosol | 3.5.4.16 | UCU_RS18020 | -
GTP 7, 8-8, 9-Dihydrolase | 2,5-Diaminopyrimidine nucleoside triphosphate → 2,5-Diamino-6-(5-triphosphoryl-3,4-trihydroxy-2-oxopentyl)- amino-4-oxopyrimidine | cytosol | 3.5.4.16 | UCU_RS18020 | -
2-Amino-4-Hydroxy-6- (Erythro-1, 2, 3-Trihydroxypropyl) Dihydropteridine Triphosphate 7, 8-8, 9-Dihydrolase | 7,8-dihydroneopterin 3-triphosphate(4-) + H2O → 2,5-Diamino-6-(5-triphosphoryl-3,4-trihydroxy-2-oxopentyl)- amino-4-oxopyrimidine | cytosol | 3.5.4.16 | UCU_RS18020 | -